Organism: Bos taurus
Category: Metabolite Pathway / Metabolic
Propagated by homology from SMP0021256

Summary:
A triglyceride (TG, triacylglycerol, TAG, or triacylglyceride) is an ester derived from glycerol and three fatty acids. Triglycerides are the main constituents of body fat in humans and other animals, as well as vegetable fat. They are also present in the blood to enable the bidirectional transference of adipose fat and blood glucose from the liver, and are a major component of human skin oils. (Wikipedia) De novo biosynthesis of triglycerides is also known as the phosphatidic acid pathway, and it is mainly associated with the liver and adipose tissue. All membrane-localized enzymes are coloured dark green in the image. First, dihydroxyacetone phosphate (or glycerone phosphate) from glycolysis is used by the cytosolic enzyme glycerol-3-phosphate dehydrogenase [NAD(+)] to synthesize sn-glycerol 3-phosphate. Second, the mitochondrial outer membrane enzyme glycerol-3-phosphate acyltransferase esterifies an acyl-group to the sn-1 position of sn-glycerol 3-phosphate to form 1-acyl-sn-glycerol 3-phosphate (lysophosphatidic acid or LPA). The next three steps are localized to the endoplasmic reticulum membrane. The enzyme 1-acyl-sn-glycerol-3-phosphate acyltransferase converts LPA into phosphatidic acid (1,2-diacyl-sn-glycerol 3-phosphate) by esterifying an acyl-group to the sn-2 position of the glycerol backbone. Next, magnesium-dependent phosphatidate phosphatase catalyzes the conversion of phosphatidic acid into diacylglycerol. Last, the enzyme diacylglycerol O-acyltransferase synthesizes triacylglycerol from diacylglycerol and a fatty acyl-CoA.

Proteins:
Glycerol-3-phosphate dehydrogenase [NAD(+)], cytoplasmic (GPD1, Q5EA88)

Metabolites:
Coenzyme A; DG(16:1(9Z)/20:0/0:0); Dihydroxyacetone phosphate; Eicosanoyl-CoA; Glycerol 3-phosphate; Hydrogen Ion; LysoPA(16:1(9Z)/0:0); NAD; NADH; PA(16:1(9Z)/20:0); Palmitoleyl-CoA; Phosphate; TG(16:1(9Z)/20:0/18:3(9Z,12Z,15Z)); Water; α-Linolenoyl-CoA

Reactions among these elements:
1. Dihydroxyacetone phosphate + NADH => Glycerol 3-phosphate + NAD; enzyme: Glycerol-3-phosphate dehydrogenase [NAD(+)], cytoplasmic (GPD1)
2. Palmitoleyl-CoA + Glycerol 3-phosphate => Coenzyme A + LysoPA(16:1(9Z)/0:0); enzyme: Glycerol-3-phosphate acyltransferase (GNPAT), glycerol-3-phosphate acyltransferase
3. LysoPA(16:1(9Z)/0:0) + Eicosanoyl-CoA => Coenzyme A + PA(16:1(9Z)/20:0); enzyme: 1-Acyl-sn-glycerol-3-phosphate acyltransferase (AGPAT1)
4. PA(16:1(9Z)/20:0) + Water => DG(16:1(9Z)/20:0/0:0) + Phosphate; enzyme: Phosphatidate phosphatase
5. DG(16:1(9Z)/20:0/0:0) + α-Linolenoyl-CoA => TG(16:1(9Z)/20:0/18:3(9Z,12Z,15Z)) + Coenzyme A; enzyme: Diacylglycerol O-acyltransferase

References:
PMID 16305752, PMID 16276094, PMID 11860120, PMID 19393038, PMID 11827942, PMID 12077321

Pathway: De Novo Triacylglycerol Biosynthesis TG(16:1(9Z)/20:0/18:3(9Z,12Z,15Z)) (SMP0154475, PW156144)